One subsystem of Achromobacter xylosoxidans GCA_027529815.1 (cristalzucsd/Achromobacter_xylosoxidans), a genome-scale metabolic model of Achromobacter xylosoxidans: 260 reactions and 218 genes (part 3 of 3).
The model file names no subsystems; reactions are grouped by the subsystem or pathway that their identifiers have in BiGG, VMH, KEGG or MetaCyc, so a group may be only a fragment of its pathway.

184. Ethanesulfonate transport via ABC system (periplasm)
   ATP [cytoplasm] + H2O [cytoplasm] + Ethanesulfonate [periplasm] => H+ [cytoplasm] + ADP [cytoplasm] + Phosphate [cytoplasm] + Ethanesulfonate [cytoplasm]
   Genes: G_MCZ8401236__46__1 [MCZ8401236.1] and G_MCZ8401231__46__1 [MCZ8401231.1] and G_MCZ8401229__46__1 [MCZ8401229.1]
   MetaNetX MNXR97977

185. Guanosine transport out via proton antiport (periplasm)
   H+ [periplasm] + Guanosine [cytoplasm] => H+ [cytoplasm] + Guanosine [periplasm]
   Genes: G_MCZ8405053__46__1 [MCZ8405053.1]

186. D-xylose transport in via proton symport (periplasm)
   H+ [periplasm] + D-Xylose [periplasm] => H+ [cytoplasm] + D-Xylose [cytoplasm]
   Genes: G_MCZ8405425__46__1 [MCZ8405425.1]
   Rhea 28959, 28960; MetaNetX MNXR105271

187. Na+/Proline-L symporter (periplasm)
   Sodium [periplasm] + L-Proline [periplasm] => L-Proline [cytoplasm] + Sodium [cytoplasm]
   Genes: G_MCZ8404916__46__1 [MCZ8404916.1]
   Rhea 28968, 28969; MetaNetX MNXR103197

188. Cyanate transport via proton symport (periplasm)
   H+ [periplasm] + Cyanate [periplasm] => H+ [cytoplasm] + Cyanate [cytoplasm]
   Genes: G_MCZ8403144__46__1 [MCZ8403144.1]
   Rhea 29233, 29232; MetaNetX MNXR96962

189. Autoinducer-2 ABC transporter
   (2R,4S)-2-methyl-2,3,3,4-tetrahydroxytetrahydrofuran [periplasm] + ATP [cytoplasm] + H2O [cytoplasm] => H+ [cytoplasm] + (2R,4S)-2-methyl-2,3,3,4-tetrahydroxytetrahydrofuran [cytoplasm] + ADP [cytoplasm] + Phosphate [cytoplasm]
   Genes: G_MCZ8404019__46__1 [MCZ8404019.1]

190. D-glucose transport via ABC system (periplasm), EC 3.6.3.17
   ATP [cytoplasm] + H2O [cytoplasm] + D-Glucose [periplasm] => H+ [cytoplasm] + ADP [cytoplasm] + Phosphate [cytoplasm] + D-Glucose [cytoplasm]
   Genes: G_MCZ8404019__46__1 [MCZ8404019.1] and G_MCZ8404018__46__1 [MCZ8404018.1]
   MetaNetX MNXR100236

191. Arsenite efflux via ATP hydrolysis (periplasm), EC 3.6.3.16
   Arsenite [cytoplasm] + ATP [cytoplasm] + H2O [cytoplasm] => H+ [cytoplasm] + ADP [cytoplasm] + Phosphate [cytoplasm] + Arsenite [periplasm]
   Genes: G_MCZ8402739__46__1 [MCZ8402739.1]
   Rhea 11351, 11348; MetaNetX MNXR96072

192. D-galactose transport via ABC system (periplasm), EC 3.6.3.17
   D-Galactose [periplasm] + ATP [cytoplasm] + H2O [cytoplasm] => H+ [cytoplasm] + ADP [cytoplasm] + Phosphate [cytoplasm] + D-Galactose [cytoplasm]
   Genes: G_MCZ8404018__46__1 [MCZ8404018.1] and G_MCZ8404019__46__1 [MCZ8404019.1]
   MetaNetX MNXR100023

193. D-ribose transport via ABC system (periplasm), EC 3.6.3.17
   ATP [cytoplasm] + D-Ribose [periplasm] + H2O [cytoplasm] => H+ [cytoplasm] + D-Ribose [cytoplasm] + ADP [cytoplasm] + Phosphate [cytoplasm]
   Genes: G_MCZ8404018__46__1 [MCZ8404018.1] and G_MCZ8404019__46__1 [MCZ8404019.1]
   Rhea 29904, 29905; MetaNetX MNXR104034

194. D-allose transport via ABC system (periplasm)
   D-Allose [periplasm] + ATP [cytoplasm] + H2O [cytoplasm] => H+ [cytoplasm] + D-Allose [cytoplasm] + ADP [cytoplasm] + Phosphate [cytoplasm]
   Genes: G_MCZ8404019__46__1 [MCZ8404019.1]
   MetaNetX MNXR95775

195. D-xylose transport via ABC system (periplasm)
   ATP [cytoplasm] + D-Xylose [periplasm] + H2O [cytoplasm] => H+ [cytoplasm] + ADP [cytoplasm] + Phosphate [cytoplasm] + D-Xylose [cytoplasm]
   Genes: G_MCZ8404020__46__1 [MCZ8404020.1] and G_MCZ8404019__46__1 [MCZ8404019.1] and G_MCZ8404018__46__1 [MCZ8404018.1]
   Rhea 29902, 29900; MetaNetX MNXR105268

196. L-xylulose transport in via proton symport (periplasm)
   H+ [periplasm] + L-Xylulose [periplasm] => H+ [cytoplasm] + L-Xylulose [cytoplasm]
   Genes: G_MCZ8401996__46__1 [MCZ8401996.1] and G_MCZ8403126__46__1 [MCZ8403126.1] and G_MCZ8403127__46__1 [MCZ8403127.1]
   MetaNetX MNXR138930

197. Cellobiose transport via PEPPyr PTS
   Phosphoenolpyruvate [cytoplasm] + Cellobiose [extracellular] => 6-Phospho-beta-D-glucosyl-(1,4)-D-glucose [cytoplasm] + Pyruvate [cytoplasm]
   Genes: G_MCZ8403102__46__1 [MCZ8403102.1] and G_MCZ8403138__46__1 [MCZ8403138.1]
   MetaNetX MNXR96586

198. Chitobiose transport via PEP:Pyr PTS (periplasm)
   N,N'-diacetylchitobiose [periplasm] + Phosphoenolpyruvate [cytoplasm] => Diacetylchitobiose-6-phosphate [cytoplasm] + Pyruvate [cytoplasm]
   Genes: G_MCZ8403102__46__1 [MCZ8403102.1] and G_MCZ8403138__46__1 [MCZ8403138.1]
   MetaNetX MNXR138170

199. Allantoin transport in via proton symport (periplasm)
   H+ [periplasm] + Allantoin [periplasm] <=> H+ [cytoplasm] + Allantoin [cytoplasm]
   Genes: G_MCZ8402140__46__1 [MCZ8402140.1]
   MetaNetX MNXR95770

200. 3-phenylpropionate transport via proton symport, reversible (periplasm)
   Phenylpropanoate [periplasm] + H+ [periplasm] <=> H+ [cytoplasm] + Phenylpropanoate [cytoplasm]
   Genes: G_MCZ8405236__46__1 [MCZ8405236.1]
   MetaNetX MNXR103135

201. Shikimate transport in via proton symport (periplasm)
   H+ [periplasm] + Shikimate [periplasm] => H+ [cytoplasm] + Shikimate [cytoplasm]
   Genes: G_MCZ8404277__46__1 [MCZ8404277.1]
   Rhea 28973, 28972; MetaNetX MNXR104393

202. Methanesulfonate transport via ABC system (periplasm)
   ATP [cytoplasm] + H2O [cytoplasm] + Methanesulfonate [periplasm] => H+ [cytoplasm] + ADP [cytoplasm] + Phosphate [cytoplasm] + Methanesulfonate [cytoplasm]
   Genes: (G_MCZ8401236__46__1 [MCZ8401236.1] and G_MCZ8401231__46__1 [MCZ8401231.1] and G_MCZ8401229__46__1 [MCZ8401229.1]) or G_MCZ8401218__46__1 [MCZ8401218.1] or G_MCZ8401217__46__1 [MCZ8401217.1]
   MetaNetX MNXR101741

203. Sulfoacetate transport via ABC system (periplasm)
   ATP [cytoplasm] + Sulfoacetate [periplasm] + H2O [cytoplasm] => H+ [cytoplasm] + Sulfoacetate [cytoplasm] + ADP [cytoplasm] + Phosphate [cytoplasm]
   Genes: (G_MCZ8401236__46__1 [MCZ8401236.1] and G_MCZ8401231__46__1 [MCZ8401231.1] and G_MCZ8401229__46__1 [MCZ8401229.1]) or G_MCZ8401217__46__1 [MCZ8401217.1] or G_MCZ8401218__46__1 [MCZ8401218.1]
   MetaNetX MNXR104645

204. Manganese (Mn+2) transport in via proton symport (periplasm)
   H+ [periplasm] + Manganese [periplasm] => H+ [cytoplasm] + Manganese [cytoplasm]
   Genes: G_MCZ8401685__46__1 [MCZ8401685.1]
   Rhea 29007, 29010; MetaNetX MNXR101681

205. 5-Dehydro-D-gluconate transport via proton symport, reversible (periplasm)
   H+ [periplasm] + 5-Dehydro-D-gluconate [periplasm] <=> H+ [cytoplasm] + 5-Dehydro-D-gluconate [cytoplasm]
   Genes: G_MCZ8404747__46__1 [MCZ8404747.1]
   Rhea 28820, 28822; MetaNetX MNXR95066

206. D-gluconate transport via proton symport, reversible (periplasm)
   H+ [periplasm] + D-Gluconate [periplasm] <=> H+ [cytoplasm] + D-Gluconate [cytoplasm]
   Genes: G_MCZ8404747__46__1 [MCZ8404747.1]
   Rhea 28834, 28831; MetaNetX MNXR100209

207. D-fructuronate transport via proton symport, reversible (periplasm)
   H+ [periplasm] + D-Fructuronate [periplasm] <=> H+ [cytoplasm] + D-Fructuronate [cytoplasm]
   Genes: G_MCZ8404747__46__1 [MCZ8404747.1]
   Rhea 28871, 28873; MetaNetX MNXR99658

208. L-idonate transport via proton symport, reversible (periplasm), EC 3.6.3
   H+ [periplasm] + L-Idonate [periplasm] <=> H+ [cytoplasm] + L-Idonate [cytoplasm]
   Genes: G_MCZ8404747__46__1 [MCZ8404747.1]
   Rhea 29572, 29573; MetaNetX MNXR100803

209. Enterochelin transport (secretion)
   H+ [periplasm] + Enterochelin [cytoplasm] => H+ [cytoplasm] + Enterochelin [periplasm]
   Genes: G_MCZ8403574__46__1 [MCZ8403574.1]
   Rhea 29435, 29438; MetaNetX MNXR99550

210. Orotate transport via proton symport (2 H) (periplasm)
   2 H+ [periplasm] + Orotate [periplasm] => 2 H+ [cytoplasm] + Orotate [cytoplasm]
   Genes: G_MCZ8403273__46__1 [MCZ8403273.1]
   Rhea 29349, 29348; MetaNetX MNXR102229

211. Coprogen transport via ABC system (periplasm)
   ATP [cytoplasm] + H2O [cytoplasm] + Coprogen [periplasm] => H+ [cytoplasm] + ADP [cytoplasm] + Phosphate [cytoplasm] + Coprogen [cytoplasm]
   Genes: G_MCZ8404103__46__1 [MCZ8404103.1] and G_MCZ8403303__46__1 [MCZ8403303.1]
   MetaNetX MNXR96873

212. Thiol:disulfide reductase (DsbC)
   Fused thiol:disulfide interchange protein (reduced) [cytoplasm] + Protein disulfide isomerase II (oxidized) [periplasm] => Fused thiol:disulfide interchange protein (oxidized) [cytoplasm] + Protein disulfide isomerase II (reduced) [periplasm]
   Genes: G_MCZ8401275__46__1 [MCZ8401275.1]
   MetaNetX MNXR104764

213. L-glutamine transport via ABC system (periplasm), EC 3.6.3.21
   ATP [cytoplasm] + L-Glutamine [periplasm] + H2O [cytoplasm] => H+ [cytoplasm] + ADP [cytoplasm] + Phosphate [cytoplasm] + L-Glutamine [cytoplasm]
   Genes: G_MCZ8400935__46__1 [MCZ8400935.1] and G_MCZ8400936__46__1 [MCZ8400936.1] and G_MCZ8400934__46__1 [MCZ8400934.1]
   Rhea 29895, 29897; MetaNetX MNXR100258

214. Protoheme transport via ABC system (periplasm), EC 3.6.3.41
   ATP [cytoplasm] + H2O [cytoplasm] + Protoheme [cytoplasm] => H+ [cytoplasm] + Protoheme [periplasm] + ADP [cytoplasm] + Phosphate [cytoplasm]
   Genes: (G_MCZ8404224__46__1 [MCZ8404224.1] or G_MCZ8404226__46__1 [MCZ8404226.1]) and G_MCZ8404228__46__1 [MCZ8404228.1] and G_MCZ8404227__46__1 [MCZ8404227.1] and G_MCZ8404226__46__1 [MCZ8404226.1]
   Rhea 19261, 19262; MetaNetX MNXR102624

215. Maltotetraose transport via ABC system (periplasm), EC 3.6.3
   Maltotetraose [periplasm] + ATP [cytoplasm] + H2O [cytoplasm] => H+ [cytoplasm] + ADP [cytoplasm] + Phosphate [cytoplasm] + Maltotetraose [cytoplasm]
   Genes: G_MCZ8403632__46__1 [MCZ8403632.1] and G_MCZ8401553__46__1 [MCZ8401553.1] and G_MCZ8401554__46__1 [MCZ8401554.1] and G_MCZ8405586__46__1 [MCZ8405586.1] and G_MCZ8405588__46__1 [MCZ8405588.1] and G_MCZ8402640__46__1 [MCZ8402640.1] and G_MCZ8404345__46__1 [MCZ8404345.1] and G_MCZ8403063__46__1 [MCZ8403063.1] and G_MCZ8403366__46__1 [MCZ8403366.1] and G_MCZ8401219__46__1 [MCZ8401219.1] and G_MCZ8400875__46__1 [MCZ8400875.1] and G_MCZ8405891__46__1 [MCZ8405891.1] and G_MCZ8404639__46__1 [MCZ8404639.1] and G_MCZ8404653__46__1 [MCZ8404653.1] and G_MCZ8403517__46__1 [MCZ8403517.1] and G_MCZ8403518__46__1 [MCZ8403518.1]
   MetaNetX MNXR101360

216. Maltotriose transport via ABC system (periplasm), EC 3.6.3
   ATP [cytoplasm] + Maltotriose [periplasm] + H2O [cytoplasm] => H+ [cytoplasm] + ADP [cytoplasm] + Phosphate [cytoplasm] + Maltotriose [cytoplasm]
   Genes: G_MCZ8403632__46__1 [MCZ8403632.1] and G_MCZ8401553__46__1 [MCZ8401553.1] and G_MCZ8401554__46__1 [MCZ8401554.1] and G_MCZ8405586__46__1 [MCZ8405586.1] and G_MCZ8405588__46__1 [MCZ8405588.1] and G_MCZ8402640__46__1 [MCZ8402640.1] and G_MCZ8404345__46__1 [MCZ8404345.1] and G_MCZ8403063__46__1 [MCZ8403063.1] and G_MCZ8403366__46__1 [MCZ8403366.1] and G_MCZ8401219__46__1 [MCZ8401219.1] and G_MCZ8400875__46__1 [MCZ8400875.1] and G_MCZ8405891__46__1 [MCZ8405891.1] and G_MCZ8404639__46__1 [MCZ8404639.1] and G_MCZ8404653__46__1 [MCZ8404653.1] and G_MCZ8403517__46__1 [MCZ8403517.1] and G_MCZ8403518__46__1 [MCZ8403518.1]
   MetaNetX MNXR101358

217. Maltohexaose transport via ABC system (periplasm)
   ATP [cytoplasm] + H2O [cytoplasm] + Maltohexaose [periplasm] => H+ [cytoplasm] + ADP [cytoplasm] + Phosphate [cytoplasm] + Maltohexaose [cytoplasm]
   Genes: G_MCZ8403632__46__1 [MCZ8403632.1] and G_MCZ8401553__46__1 [MCZ8401553.1] and G_MCZ8401554__46__1 [MCZ8401554.1] and G_MCZ8405586__46__1 [MCZ8405586.1] and G_MCZ8405588__46__1 [MCZ8405588.1] and G_MCZ8402640__46__1 [MCZ8402640.1] and G_MCZ8404345__46__1 [MCZ8404345.1] and G_MCZ8403063__46__1 [MCZ8403063.1] and G_MCZ8403366__46__1 [MCZ8403366.1] and G_MCZ8401219__46__1 [MCZ8401219.1] and G_MCZ8400875__46__1 [MCZ8400875.1] and G_MCZ8405891__46__1 [MCZ8405891.1] and G_MCZ8404639__46__1 [MCZ8404639.1] and G_MCZ8404653__46__1 [MCZ8404653.1] and G_MCZ8403517__46__1 [MCZ8403517.1] and G_MCZ8403518__46__1 [MCZ8403518.1]
   MetaNetX MNXR101353

218. Maltose transport via ABC system (periplasm), EC 3.6.3.19
   Maltose [periplasm] + ATP [cytoplasm] + H2O [cytoplasm] => H+ [cytoplasm] + Maltose [cytoplasm] + ADP [cytoplasm] + Phosphate [cytoplasm]
   Genes: G_MCZ8403632__46__1 [MCZ8403632.1] and G_MCZ8401553__46__1 [MCZ8401553.1] and G_MCZ8401554__46__1 [MCZ8401554.1] and G_MCZ8405586__46__1 [MCZ8405586.1] and G_MCZ8405588__46__1 [MCZ8405588.1] and G_MCZ8402640__46__1 [MCZ8402640.1] and G_MCZ8404345__46__1 [MCZ8404345.1] and G_MCZ8403063__46__1 [MCZ8403063.1] and G_MCZ8403366__46__1 [MCZ8403366.1] and G_MCZ8401219__46__1 [MCZ8401219.1] and G_MCZ8400875__46__1 [MCZ8400875.1] and G_MCZ8405891__46__1 [MCZ8405891.1] and G_MCZ8404639__46__1 [MCZ8404639.1] and G_MCZ8404653__46__1 [MCZ8404653.1] and G_MCZ8403517__46__1 [MCZ8403517.1] and G_MCZ8403518__46__1 [MCZ8403518.1]
   Rhea 22134, 22135; MetaNetX MNXR101362

219. L-carnitine/D-carnitine antiporter (periplasm)
   L-Carnitine [periplasm] + D-Carnitine [cytoplasm] => D-Carnitine [periplasm] + L-Carnitine [cytoplasm]
   Genes: G_MCZ8400329__46__1 [MCZ8400329.1]
   MetaNetX MNXR96909

220. Carnitine/butyrobetaine antiporter (periplasm)
   Gamma-butyrobetaine [cytoplasm] + L-Carnitine [periplasm] => Gamma-butyrobetaine [periplasm] + L-Carnitine [cytoplasm]
   Genes: G_MCZ8400329__46__1 [MCZ8400329.1]
   Rhea 29427, 29430; MetaNetX MNXR96908

221. D-alanyl-D-alanine (DalaDala) transport via ABC system (periplasm)
   D-Alanyl-D-alanine [periplasm] + ATP [cytoplasm] + H2O [cytoplasm] => H+ [cytoplasm] + ADP [cytoplasm] + Phosphate [cytoplasm] + D-Alanyl-D-alanine [cytoplasm]
   MetaNetX MNXR95677

222. D-alanine transport in via proton symport (periplasm)
   H+ [periplasm] + D-Alanine [periplasm] => H+ [cytoplasm] + D-Alanine [cytoplasm]
   Rhea 28903, 28904; MetaNetX MNXR97135

223. L-threonine transport via ABC system (periplasm)
   ATP [cytoplasm] + L-Threonine [periplasm] + H2O [cytoplasm] => L-Threonine [cytoplasm] + H+ [cytoplasm] + ADP [cytoplasm] + Phosphate [cytoplasm]
   Genes: (G_MCZ8399920__46__1 [MCZ8399920.1] or G_MCZ8401009__46__1 [MCZ8401009.1] or G_MCZ8401009__46__1 [MCZ8401009.1] or G_MCZ8400925__46__1 [MCZ8400925.1] or G_MCZ8401678__46__1 [MCZ8401678.1] or G_MCZ8400841__46__1 [MCZ8400841.1] or G_MCZ8400806__46__1 [MCZ8400806.1]) and (G_MCZ8401008__46__1 [MCZ8401008.1] or G_MCZ8400924__46__1 [MCZ8400924.1] or G_MCZ8401677__46__1 [MCZ8401677.1] or G_MCZ8404004__46__1 [MCZ8404004.1] or G_MCZ8400842__46__1 [MCZ8400842.1] or G_MCZ8400807__46__1 [MCZ8400807.1]) and (G_MCZ8401007__46__1 [MCZ8401007.1] or G_MCZ8401676__46__1 [MCZ8401676.1] or G_MCZ8400843__46__1 [MCZ8400843.1]) and (G_MCZ8401006__46__1 [MCZ8401006.1] or G_MCZ8401675__46__1 [MCZ8401675.1] or G_MCZ8400844__46__1 [MCZ8400844.1]) and (G_MCZ8401005__46__1 [MCZ8401005.1] or G_MCZ8400993__46__1 [MCZ8400993.1])
   MetaNetX MNXR104849

224. L-threonine efflux transport via proton antiport (periplasm)
   L-Threonine [cytoplasm] + H+ [periplasm] => H+ [cytoplasm] + L-Threonine [periplasm]
   Genes: G_MCZ8400777__46__1 [MCZ8400777.1]
   Rhea 28997, 28998; MetaNetX MNXR104851

225. L-threonine reversible transport via proton symport (periplasm)
   H+ [periplasm] + L-Threonine [periplasm] => L-Threonine [cytoplasm] + H+ [cytoplasm]
   Genes: G_MCZ8405062__46__1 [MCZ8405062.1] or G_MCZ8403869__46__1 [MCZ8403869.1]
   Rhea 28886, 28885; MetaNetX MNXR104850

226. L-threonine  via sodium symport (periplasm)
   Sodium [periplasm] + L-Threonine [periplasm] => L-Threonine [cytoplasm] + Sodium [cytoplasm]
   Genes: G_MCZ8401135__46__1 [MCZ8401135.1]
   MetaNetX MNXR104842

227. Choline transport via ABC system (periplasm)
   ATP [cytoplasm] + Choline [periplasm] + H2O [cytoplasm] => H+ [cytoplasm] + Choline [cytoplasm] + ADP [cytoplasm] + Phosphate [cytoplasm]
   Genes: G_MCZ8404011__46__1 [MCZ8404011.1] and G_MCZ8404012__46__1 [MCZ8404012.1] and G_MCZ8404013__46__1 [MCZ8404013.1]
   Rhea 38715, 38718; MetaNetX MNXR96691

228. Choline transport via proton antiport (periplasm)
   H+ [periplasm] + Choline [cytoplasm] => H+ [cytoplasm] + Choline [periplasm]
   Genes: G_MCZ8402556__46__1 [MCZ8402556.1]

229. Choline transport via proton symport (periplasm)
   H+ [periplasm] + Choline [periplasm] => H+ [cytoplasm] + Choline [cytoplasm]
   Genes: G_MCZ8400329__46__1 [MCZ8400329.1]
   Rhea 28843, 28845; MetaNetX MNXR96692

230. Formate transport via diffusion (cytoplasm to periplasm)
   Formate [cytoplasm] => Formate [periplasm]
   Rhea 29681, 29680; MetaNetX MNXR99620

231. Formate transport via proton symport (uptake only, periplasm)
   H+ [periplasm] + Formate [periplasm] => H+ [cytoplasm] + Formate [cytoplasm]
   Genes: G_MCZ8405527__46__1 [MCZ8405527.1]
   MetaNetX MNXR99621

232. L-leucine transport via ABC system (periplasm)
   ATP [cytoplasm] + H2O [cytoplasm] + L-Leucine [periplasm] => H+ [cytoplasm] + ADP [cytoplasm] + Phosphate [cytoplasm] + L-Leucine [cytoplasm]
   Genes: (G_MCZ8399920__46__1 [MCZ8399920.1] or G_MCZ8401009__46__1 [MCZ8401009.1] or G_MCZ8401009__46__1 [MCZ8401009.1] or G_MCZ8400925__46__1 [MCZ8400925.1] or G_MCZ8401678__46__1 [MCZ8401678.1] or G_MCZ8400841__46__1 [MCZ8400841.1] or G_MCZ8400806__46__1 [MCZ8400806.1]) and (G_MCZ8401008__46__1 [MCZ8401008.1] or G_MCZ8400924__46__1 [MCZ8400924.1] or G_MCZ8401677__46__1 [MCZ8401677.1] or G_MCZ8404004__46__1 [MCZ8404004.1] or G_MCZ8400842__46__1 [MCZ8400842.1] or G_MCZ8400807__46__1 [MCZ8400807.1]) and (G_MCZ8401007__46__1 [MCZ8401007.1] or G_MCZ8401676__46__1 [MCZ8401676.1] or G_MCZ8400843__46__1 [MCZ8400843.1]) and (G_MCZ8401006__46__1 [MCZ8401006.1] or G_MCZ8401675__46__1 [MCZ8401675.1] or G_MCZ8400844__46__1 [MCZ8400844.1]) and (G_MCZ8401005__46__1 [MCZ8401005.1] or G_MCZ8400993__46__1 [MCZ8400993.1])
   Rhea 29810, 29808; MetaNetX MNXR101054

233. L-leucine transport out via proton antiport (periplasm)
   H+ [periplasm] + L-Leucine [cytoplasm] => H+ [cytoplasm] + L-Leucine [periplasm]
   Genes: G_MCZ8402714__46__1 [MCZ8402714.1]

234. L-methionine transport via ABC system (periplasm)
   ATP [cytoplasm] + L-Methionine [periplasm] + H2O [cytoplasm] => H+ [cytoplasm] + ADP [cytoplasm] + L-Methionine [cytoplasm] + Phosphate [cytoplasm]
   Genes: ((G_MCZ8401227__46__1 [MCZ8401227.1] or G_MCZ8401235__46__1 [MCZ8401235.1] or G_MCZ8405329__46__1 [MCZ8405329.1] or G_MCZ8401025__46__1 [MCZ8401025.1] or G_MCZ8402794__46__1 [MCZ8402794.1] or G_MCZ8400787__46__1 [MCZ8400787.1] or G_MCZ8400669__46__1 [MCZ8400669.1]) and (G_MCZ8401233__46__1 [MCZ8401233.1] or G_MCZ8405327__46__1 [MCZ8405327.1] or G_MCZ8405327__46__1 [MCZ8405327.1])) or G_MCZ8401234__46__1 [MCZ8401234.1] or G_MCZ8405328__46__1 [MCZ8405328.1] or G_MCZ8402796__46__1 [MCZ8402796.1]
   Rhea 29780, 29779; MetaNetX MNXR101489

235. L-methionine tranport out via proton antiport (periplasm)
   H+ [periplasm] + L-Methionine [cytoplasm] => H+ [cytoplasm] + L-Methionine [periplasm]
   Genes: G_MCZ8402714__46__1 [MCZ8402714.1]

236. L-serine via sodium symport (periplasm)
   Sodium [periplasm] + L-Serine [periplasm] => L-Serine [cytoplasm] + Sodium [cytoplasm]
   Rhea 29576, 29577; MetaNetX MNXR104346

237. L-serine export via facilitated transport
   L-Serine [cytoplasm] => L-Serine [periplasm]
   Genes: G_MCZ8400347__46__1 [MCZ8400347.1]

238. L-serine reversible transport via proton symport (periplasm)
   H+ [periplasm] + L-Serine [periplasm] => H+ [cytoplasm] + L-Serine [cytoplasm]
   Rhea 28888, 28887; MetaNetX MNXR104352

239. Glycine betaine transport via ABC system (periplasm)
   ATP [cytoplasm] + H2O [cytoplasm] + Glycine betaine [periplasm] => H+ [cytoplasm] + Glycine betaine [cytoplasm] + ADP [cytoplasm] + Phosphate [cytoplasm]
   Genes: G_MCZ8404012__46__1 [MCZ8404012.1]
   Rhea 32784, 32785; MetaNetX MNXR100314

240. Glycine betaine transport via proton antiport (periplasm)
   Glycine betaine [cytoplasm] + H+ [periplasm] => H+ [cytoplasm] + Glycine betaine [periplasm]
   Genes: G_MCZ8404012__46__1 [MCZ8404012.1]

241. Glycine betaine transport via proton symport (periplasm)
   H+ [periplasm] + Glycine betaine [periplasm] => H+ [cytoplasm] + Glycine betaine [cytoplasm]
   Genes: G_MCZ8400329__46__1 [MCZ8400329.1]
   MetaNetX MNXR100315

242. L-cysteine export via facilitated transport
   L-Cysteine [cytoplasm] => L-Cysteine [periplasm]
   Genes: G_MCZ8400347__46__1 [MCZ8400347.1] or G_MCZ8400648__46__1 [MCZ8400648.1] or G_MCZ8403603__46__1 [MCZ8403603.1] or G_MCZ8403558__46__1 [MCZ8403558.1] or G_MCZ8403529__46__1 [MCZ8403529.1] or G_MCZ8402946__46__1 [MCZ8402946.1] or G_MCZ8402993__46__1 [MCZ8402993.1] or G_MCZ8402762__46__1 [MCZ8402762.1] or G_MCZ8402714__46__1 [MCZ8402714.1] or G_MCZ8400780__46__1 [MCZ8400780.1] or G_MCZ8400721__46__1 [MCZ8400721.1] or G_MCZ8400721__46__1 [MCZ8400721.1]
   Rhea 29655, 29656; MetaNetX MNXR97029

243. L-cysteine uptake via ABC system (periplasm), EC 3.6.3.21
   ATP [cytoplasm] + L-Cysteine [periplasm] + H2O [cytoplasm] => H+ [cytoplasm] + ADP [cytoplasm] + Phosphate [cytoplasm] + L-Cysteine [cytoplasm]
   Genes: G_MCZ8404334__46__1 [MCZ8404334.1] and G_MCZ8404122__46__1 [MCZ8404122.1] and G_MCZ8404123__46__1 [MCZ8404123.1]
   Rhea 32798, 32796; MetaNetX MNXR97025

244. L-cysteine export via ABC system (cytoplasm to periplasm), EC 3.6.3.21
   L-Cysteine [cytoplasm] + ATP [cytoplasm] + H2O [cytoplasm] => H+ [cytoplasm] + ADP [cytoplasm] + Phosphate [cytoplasm] + L-Cysteine [periplasm]
   Genes: G_MCZ8405047__46__1 [MCZ8405047.1] and G_MCZ8400694__46__1 [MCZ8400694.1]
   Rhea 32796, 32797; MetaNetX MNXR97026

245. Uracil transport in via proton symport (periplasm)
   H+ [periplasm] + Uracil [periplasm] => H+ [cytoplasm] + Uracil [cytoplasm]
   Genes: G_MCZ8404635__46__1 [MCZ8404635.1] or G_MCZ8404635__46__1 [MCZ8404635.1]
   Rhea 29242, 29239; MetaNetX MNXR105148

246. Uracil export via facillitated diffusion (periplasm)
   Uracil [cytoplasm] => Uracil [periplasm]

247. Glutathione export via ABC system (cytoplasm to periplasm)
   Reduced glutathione [cytoplasm] + ATP [cytoplasm] + H2O [cytoplasm] => H+ [cytoplasm] + ADP [cytoplasm] + Phosphate [cytoplasm] + Reduced glutathione [periplasm]
   Genes: G_MCZ8400695__46__1 [MCZ8400695.1] and (G_MCZ8400694__46__1 [MCZ8400694.1] or G_MCZ8400694__46__1 [MCZ8400694.1])
   Rhea 29788, 29791; MetaNetX MNXR100447

248. Reduced glutathione via ABC system (periplasm)
   ATP [cytoplasm] + H2O [cytoplasm] + Reduced glutathione [periplasm] => H+ [cytoplasm] + Reduced glutathione [cytoplasm] + ADP [cytoplasm] + Phosphate [cytoplasm]
   Genes: G_MCZ8400179__46__1 [MCZ8400179.1] and G_MCZ8400180__46__1 [MCZ8400180.1] and (G_MCZ8400182__46__1 [MCZ8400182.1] or G_MCZ8400182__46__1 [MCZ8400182.1] or G_MCZ8400182__46__1 [MCZ8400182.1] or G_MCZ8404870__46__1 [MCZ8404870.1]) and G_MCZ8400181__46__1 [MCZ8400181.1]
   Rhea 29788, 29787; MetaNetX MNXR100448

249. L-lysine transport out via proton antiport (cytoplasm to periplasm)
   H+ [periplasm] + L-Lysine [cytoplasm] => H+ [cytoplasm] + L-Lysine [periplasm]
   Genes: G_MCZ8404797__46__1 [MCZ8404797.1] or G_MCZ8400648__46__1 [MCZ8400648.1] or G_MCZ8403603__46__1 [MCZ8403603.1] or G_MCZ8403558__46__1 [MCZ8403558.1] or G_MCZ8403529__46__1 [MCZ8403529.1] or G_MCZ8402946__46__1 [MCZ8402946.1] or G_MCZ8402993__46__1 [MCZ8402993.1] or G_MCZ8402762__46__1 [MCZ8402762.1] or G_MCZ8402714__46__1 [MCZ8402714.1] or G_MCZ8400780__46__1 [MCZ8400780.1] or G_MCZ8400721__46__1 [MCZ8400721.1] or G_MCZ8400721__46__1 [MCZ8400721.1]
   MetaNetX MNXR101267

250. L-lysine transport in via proton symport (periplasm)
   H+ [periplasm] + L-Lysine [periplasm] => H+ [cytoplasm] + L-Lysine [cytoplasm]
   Genes: G_MCZ8400954__46__1 [MCZ8400954.1] or G_MCZ8405421__46__1 [MCZ8405421.1]
   Rhea 28913, 28914; MetaNetX MNXR101266

251. L-lysine transport via ABC system (periplasm), EC 3.6.3.21
   ATP [cytoplasm] + H2O [cytoplasm] + L-Lysine [periplasm] => H+ [cytoplasm] + ADP [cytoplasm] + Phosphate [cytoplasm] + L-Lysine [cytoplasm]
   Genes: G_MCZ8401692__46__1 [MCZ8401692.1] and G_MCZ8404123__46__1 [MCZ8404123.1] and G_MCZ8404122__46__1 [MCZ8404122.1]
   Rhea 29887, 29888; MetaNetX MNXR101265

252. L-arginine transport out via proton antiport (cytoplasm to periplasm)
   L-Arginine [cytoplasm] + H+ [periplasm] => H+ [cytoplasm] + L-Arginine [periplasm]
   Genes: G_MCZ8404797__46__1 [MCZ8404797.1] or G_MCZ8400648__46__1 [MCZ8400648.1]
   MetaNetX MNXR95954

253. Arginine/agmatine antiport (periplasm)
   Agmatine [cytoplasm] + L-Arginine [periplasm] <=> L-Arginine [cytoplasm] + Agmatine [periplasm]
   Genes: G_MCZ8404400__46__1 [MCZ8404400.1]
   Rhea 29654, 29653; MetaNetX MNXR95938

254. L-arginine transport via ABC system (periplasm), EC 3.6.3.21
   ATP [cytoplasm] + H2O [cytoplasm] + L-Arginine [periplasm] => H+ [cytoplasm] + L-Arginine [cytoplasm] + ADP [cytoplasm] + Phosphate [cytoplasm]
   Genes: (G_MCZ8403911__46__1 [MCZ8403911.1] and G_MCZ8404123__46__1 [MCZ8404123.1] and G_MCZ8404122__46__1 [MCZ8404122.1]) or (G_MCZ8401692__46__1 [MCZ8401692.1] and G_MCZ8404123__46__1 [MCZ8404123.1] and G_MCZ8403305__46__1 [MCZ8403305.1] and G_MCZ8403911__46__1 [MCZ8403911.1] and G_MCZ8403304__46__1 [MCZ8403304.1])
   Rhea 29880, 29882; MetaNetX MNXR95952

255. Spermidine transport out via proton antiport (periplasm)
   H+ [periplasm] + Spermidine [cytoplasm] => H+ [cytoplasm] + Spermidine [periplasm]
   Genes: G_MCZ8402556__46__1 [MCZ8402556.1]
   Rhea 28737, 28738; MetaNetX MNXR104497

256. Spermidine transport via ABC system (periplasm), EC 3.6.3.31
   ATP [cytoplasm] + Spermidine [periplasm] + H2O [cytoplasm] => H+ [cytoplasm] + ADP [cytoplasm] + Phosphate [cytoplasm] + Spermidine [cytoplasm]
   Genes: (G_MCZ8405115__46__1 [MCZ8405115.1] and G_MCZ8405118__46__1 [MCZ8405118.1] and G_MCZ8404821__46__1 [MCZ8404821.1] and G_MCZ8405117__46__1 [MCZ8405117.1]) or G_MCZ8404820__46__1 [MCZ8404820.1]
   Rhea 30000, 29999; MetaNetX MNXR104494

257. Glycine transport via facillitated diffusion
   Glycine [cytoplasm] <=> Glycine [periplasm]
   Genes: G_MCZ8401733__46__1 [MCZ8401733.1]

258. Glycine transport in via proton symport (periplasm)
   H+ [periplasm] + Glycine [periplasm] => H+ [cytoplasm] + Glycine [cytoplasm]
   Genes: G_MCZ8400329__46__1 [MCZ8400329.1]
   Rhea 28901, 28902; MetaNetX MNXR100368

259. Inosine transport in via proton symport (periplasm)
   H+ [periplasm] + Inosine [periplasm] => H+ [cytoplasm] + Inosine [cytoplasm]
   Genes: G_MCZ8405555__46__1 [MCZ8405555.1] and G_MCZ8405552__46__1 [MCZ8405552.1]
   Rhea 29965, 29964; MetaNetX MNXR100850

260. Inosine transport out via proton antiport (perisplasm)
   H+ [periplasm] + Inosine [cytoplasm] => H+ [cytoplasm] + Inosine [periplasm]
   Genes: G_MCZ8405053__46__1 [MCZ8405053.1]

Subsystem: Transport, Inner Membrane